Pathway: ABC transporters - Enterobacter cloacae GGT036
KEGG pathway eclg02010
Organism: Enterobacter cloacae GGT036 (Prokaryotes > Bacteria > Enterobacteria > Enterobacter)
Projected from a reference pathway through KEGG orthologs, so not all of it need apply to this organism.
Class: Environmental Information Processing > Membrane transport

The ATP-binding cassette (ABC) transporters form one of the largest known protein families, and are widespread in bacteria, archaea, and eukaryotes. They couple ATP hydrolysis to active transport of a wide variety of substrates such as ions, sugars, lipids, sterols, peptides, proteins, and drugs. The structure of a prokaryotic ABC transporter usually consists of three components; typically two integral membrane proteins each having six transmembrane segments, two peripheral proteins that bind and hydrolyze ATP, and a periplasmic (or lipoprotein) substrate-binding protein. Many of the genes for the three components form operons as in fact observed in many bacterial and archaeal genomes. On the other hand, in a typical eukaryotic ABC transporter, the membrane spanning protein and the ATP-binding protein are fused, forming a multi-domain protein with the membrane-spanning domain (MSD) and the nucleotide-binding domain (NBD).

Interactions and regulation (reference wiring, genes placed by orthology):
- Sulfate/Thiosulfate is linked to the complex of EC036_32080 [cysA] + EC036_32090 [cysW] + EC036_32100 [cysU] + EC036_32110 [cysP] (relation type not given).
- Orthophosphate is linked to the complex of EC036_44580 [pstB] + EC036_44570 [pstA] + EC036_44560 [pstC] + EC036_44550 [pstS] (relation type not given).
- Nitrate/Nitrite/Cyanate is linked to the complex of EC036_25620 [nrtC] + EC036_25630 [nrtB] + EC036_25640 [nrtA] (relation type not given).
- L-Lysine/L-Arginine/L-Ornithine is linked to the complex of EC036_21080 [argT]/EC036_31460 [argT] + EC036_31440 [hisQ] + EC036_31430 [hisM] + EC036_31420 [hisP] (relation type not given).
- L-Glutamine is linked to the complex of EC036_13370 [glnQ] + EC036_13380 [glnP] + EC036_13390 [glnH] (relation type not given).
- Orthophosphoric monoester is linked to the complex of EC036_03490 [phnC] + EC036_03470 [phnE] + EC036_03480 [phnD] (relation type not given).
- L-Histidine is linked to the complex of EC036_31420 [hisP] + EC036_31440 [hisQ] + EC036_31430 [hisM] + EC036_31450 [hisJ] (relation type not given).
- Taurine is linked to the complex of EC036_09290 [tauB] + EC036_09300 [tauC] + EC036_09280 [tauA] (relation type not given).
- Alkanesulfonate is linked to the complex of EC036_14930 [ssuB] + EC036_14940 [ssuC] + EC036_14960 [ssuA] (relation type not given).
- L-Arginine is linked to the complex of EC036_14070 [artP] + EC036_14050 [artQ] + EC036_14040 [artM] + EC036_14060 [artI] + EC036_14030 [artJ] (relation type not given).
- L-Glutamate/L-Aspartate is linked to the complex of EC036_12110 [gltL] + EC036_12130 [gltJ] + EC036_12120 [gltK] + EC036_12140 [gltI] (relation type not given).
- Spermidine/Putrescine is linked to the complex of EC036_16830 [potA] + EC036_16820 [potB] + EC036_16810 [potC] + EC036_16800 [potD] (relation type not given).
- Thiamine is linked to the complex of EC036_06920 [thiQ] + EC036_06930 [thiP] + EC036_06940 [thiB] (relation type not given).
- Fe3+ is linked to the complex of EC036_09220 [afuC]/EC036_10950 [afuC] + EC036_09230 [afuB]/EC036_10940 [afuB] + EC036_09240 [afuA]/EC036_10930 [afuA] (relation type not given).
- Molybdate is linked to the complex of EC036_12830 [modF] + EC036_12880 [modC] + EC036_12870 [modB] + EC036_12860 [modA]/EC036_28190 [modA] (relation type not given).
- L-Cystine is linked to the complex of EC036_27620 [tcyC] + EC036_27630 [tcyB] + EC036_27650 [tcyA] (relation type not given).
- L-Amino acid is linked to the complex of EC036_40320 [aapP] + EC036_40310 [aapM] + EC036_40300 [aapQ] + EC036_40290 [aapJ] (relation type not given).
- Putrescine is linked to the complex of EC036_13970 [potI] + EC036_13950 [potG] + EC036_13940 [potF] + EC036_13960 [potH] (relation type not given).
- Maltose/Maltodextrin is linked to the complex of EC036_02810 [malK]/EC036_15480 [malK]/EC036_23310 [msmX] + EC036_02770 [malG] + EC036_02780 [malF] + EC036_02790 [malE] (relation type not given).
- Betaine/Choline/L-Proline is linked to the complex of EC036_34400 [proV] + EC036_34410 [proW] + EC036_34420 [proX] (relation type not given).
- Betaine/Choline/L-Proline is linked to the complex of EC036_19490 [opuA]/EC036_30060 [opuA] + EC036_19500 [opuBD] group (EC036_19500 [opuBD], EC036_19520 [opuBD], EC036_30050 [opuBD], EC036_30070 [opuBD]) + EC036_19510 [opuC]/EC036_30080 [opuC] (relation type not given).
- Galactose oligosaccharide/Cyclomaltodextrin/Maltodextrin is linked to the complex of EC036_02810 [malK]/EC036_15480 [malK]/EC036_23310 [msmX] + EC036_15510 [ganQ] + EC036_15500 [ganP] + EC036_15490 [cycB] (relation type not given).
- L-Valine/L-Leucine/L-Isoleucine is linked to the complex of EC036_27560 [livF]/EC036_41770 [livF] + EC036_27550 [livG]/EC036_41780 [livG] + EC036_27540 [livM]/EC036_41790 [livM] + EC036_27530 [livH]/EC036_41800 [livH] + EC036_27520 [livK]/EC036_41810 [livK]/EC036_41860 [livK] (relation type not given).
- Melibiose/Raffinose/Isomaltotriose is linked to EC036_23310 [msmX] (relation type not given).
- Mannitol/D-Sorbitol is linked to EC036_02810 [malK]/EC036_15480 [malK]/EC036_23310 [msmX] (relation type not given).
- D-Methionine is linked to the complex of EC036_08290 [metN]/EC036_18280 [metN] + EC036_08280 [metI]/EC036_18290 [metI] + EC036_00600 [metQ]/EC036_08270 [metQ]/EC036_18300 [metQ] (relation type not given).
- Urea is linked to the complex of EC036_13030 [urtE]/EC036_21310 [urtE] + EC036_21300 [urtD] + EC036_21290 [urtC] + EC036_21280 [urtB] + EC036_21270 [urtA] (relation type not given).
- Sucrose/Maltose/alpha,alpha-Trehalose is linked to EC036_23310 [msmX] (relation type not given).
- Pectate/D-Galacturonate is linked to the complex of EC036_35920 [togA] + EC036_35910 [togN] + EC036_35900 [togM] + EC036_35930 [togB] (relation type not given).
- Oligopeptide is linked to the complex of EC036_25360 [oppF] + EC036_25370 [oppD] + EC036_25380 [oppC] + EC036_25390 [oppB] + EC036_15230 [oppA]/EC036_23210 [oppA]/EC036_25400 [oppA] (relation type not given).
- Dipeptide/Heme/5-Aminolevulinate is linked to the complex of EC036_02240 [dppF] + EC036_02230 [dppD] + EC036_02220 [dppC] + EC036_02210 [dppB] + EC036_02200 [dppA]/EC036_21150 [dppA]/EC036_22810 [dppA] (relation type not given).
- alpha,alpha-Trehalose/Maltose is linked to EC036_02810 [malK]/EC036_15480 [malK] (relation type not given).
- Glutathione is linked to the complex of EC036_13680 [gsiA] + EC036_13710 [gsiD] + EC036_13700 [gsiC] + EC036_13690 [gsiB] (relation type not given).
- Cellobiose is linked to EC036_23310 [msmX] (relation type not given).
- alpha-1,5-L-Arabinobiose/alpha-1,5-L-Arabinotriose/alpha-1,5-L-Arabinotetraose is linked to EC036_23310 [msmX] (relation type not given).
- Chitobiose is linked to EC036_23310 [msmX] (relation type not given).
- Phospholipid is linked to the complex of EC036_39550 [mlaF] + EC036_39540 [mlaE] + EC036_39520 [mlaC] + EC036_39530 [mlaD] + EC036_39510 [mlaB] (relation type not given).
- D-Glucose/D-Mannose is linked to EC036_23310 [msmX] (relation type not given).
- L-Arabinose is linked to the complex of EC036_27410 [araG] + EC036_27400 [araH] + EC036_27420 [araF] (relation type not given).
- Methyl beta-D-galactoside is linked to the complex of EC036_30250 [mglA] + EC036_30240 [mglC] + EC036_30260 [mglB] (relation type not given).
- D-Xylose is linked to the complex of EC036_01920 [xylG] + EC036_01910 [xylH] + EC036_01930 [xylF] (relation type not given).
- AI-2/D-Ribose/D-Xylose is linked to the complex of EC036_03320 [rbsA]/EC036_44340 [rbsA] + EC036_03310 [rbsC]/EC036_44330 [rbsC] + EC036_03300 [rbsB]/EC036_44320 [rbsB] (relation type not given).
- D-Galactofuranose is linked to the complex of EC036_04590 [ytfQ] + EC036_04600 [ytfR] + EC036_04610 [ytfT]/EC036_04620 [ytfT] (relation type not given).
- sn-Glycerol 3-phosphate is linked to the complex of EC036_41730 [ugpC] + EC036_41740 [ugpE] + EC036_41750 [ugpA] + EC036_41760 [ugpB] (relation type not given).
- myo-Inositol is linked to the complex of EC036_32640 [iatA] + EC036_32630 [iatP] + EC036_32650 [ibpA] (relation type not given).

Genes:
- EC036_32110: thiosulfate transporter subunit [K02048]
- EC036_43630: sulfate transporter subunit [K23163]
- EC036_32100: sulfate/thiosulfate transporter subunit [K02046]
- EC036_32090: sulfate/thiosulfate transporter permease subunit [K02047]
- EC036_32080: sulfate ABC transporter ATP-binding protein [K02045; EC 7.3.2.3]
- EC036_25640: nrtA [K15576]
- EC036_25630: nitrate ABC transporter permease [K15577]
- EC036_25620: nitrate ABC transporter ATP-binding protein [K15578; EC 7.3.2.4]
- EC036_09280: taurine ABC transporter substrate-binding protein [K15551]
- EC036_09300: taurine ABC transporter permease [K15552]
- EC036_09290: taurine ABC transporter ATP-binding protein [K10831; EC 7.6.2.7]
- EC036_14960: sulfonate ABC transporter substrate-binding protein [K15553]
- EC036_14940: sulfonate ABC transporter [K15554]
- EC036_14930: aliphatic sulfonate ABC transporter ATP-binding protein [K15555; EC 7.6.2.14]
- EC036_12860: molybdenum ABC transporter substrate-binding protein [K02020]
- EC036_28190: molybdenum ABC transporter substrate-binding protein [K02020]
- EC036_12870: molybdate ABC transporter permease [K02018]
- EC036_12880: molybdate ABC transporter ATP-binding protein [K02017; EC 7.3.2.5]
- EC036_12830: molybdenum ABC transporter ATP-binding protein [K05776]
- EC036_09240: hypothetical protein [K02012]
- EC036_10930: iron ABC transporter substrate-binding protein [K02012]
- EC036_09230: iron ABC transporter permease [K02011]
- EC036_10940: iron ABC transporter permease [K02011]
- EC036_09220: sugar ABC transporter [K02010; EC 7.2.2.7]
- EC036_10950: amino acid ABC transporter substrate-binding protein [K02010; EC 7.2.2.7]
- EC036_06940: thiamine ABC transporter substrate-binding protein [K02064]
- EC036_06930: thiamine transporter membrane protein [K02063]
- EC036_06920: thiamine ABC transporter ATP-binding protein [K02062; EC 7.6.2.15]
- EC036_16800: putrescine/spermidine ABC transporter substrate-binding protein [K11069]
- EC036_16810: putrescine/spermidine ABC transporter permease [K11070]
- EC036_16820: putrescine/spermidine ABC transporter permease [K11071]
- EC036_16830: putrescine/spermidine ABC transporter ATPase [K11072; EC 7.6.2.11]
- EC036_13940: putrescine/spermidine ABC transporter substrate-binding protein [K11073]
- EC036_13970: putrescine/spermidine ABC transporter permease [K11074]
- EC036_13960: putrescine/spermidine ABC transporter permease [K11075]
- EC036_13950: putrescine/spermidine ABC transporter ATP-binding protein [K11076; EC 7.6.2.16]
- EC036_34420: glycine/betaine ABC transporter substrate-binding protein [K02002]
- EC036_34410: glycine betaine transporter membrane protein [K02001]
- EC036_34400: glycine/betaine ABC transporter ATP-binding protein [K02000; EC 7.6.2.9]
- EC036_19510: glycine/betaine ABC transporter substrate-binding protein [K05845]
- EC036_30080: osmoprotectant uptake system substrate-binding protein [K05845]
- EC036_19500: osmoprotectant transport system permease [K05846]
- EC036_19520: glycine/betaine ABC transporter permease [K05846]
- EC036_30050: osmoprotectant uptake system permease [K05846]
- EC036_30070: osmoprotectant uptake system permease [K05846]
- EC036_19490: glycine/betaine ABC transporter ATP-binding protein [K05847; EC 7.6.2.9]
- EC036_30060: ATP-binding protein [K05847; EC 7.6.2.9]
- EC036_02790: sugar ABC transporter substrate-binding protein [K10108]
- EC036_02780: maltose transporter membrane protein [K10109]
- EC036_02770: maltose transporter permease [K10110]
- EC036_02810: sugar ABC transporter ATP-binding protein [K10111; EC 7.5.2.-]
- EC036_15480: sugar ABC transporter ATP-binding protein [K10111; EC 7.5.2.-]
- EC036_23310: sugar ABC transporter ATP-binding protein [K10112; EC 7.5.2.-]
- EC036_15490: cyclodextrin-binding protein [K15770]
- EC036_15500: arabinogalactan ABC transporter permease [K15771]
- EC036_15510: arabinogalactan ABC transporter permease [K15772]
- EC036_35930: sugar ABC transporter substrate-binding protein [K10192]
- EC036_35900: sugar ABC transporter permease [K10193]
- EC036_35910: sugar ABC transporter permease [K10194]
- EC036_35920: sugar ABC transporter ATP-binding protein [K10195]
- EC036_39520: organic solvent ABC transporter substrate-binding protein [K07323]
- EC036_39530: phospholipid ABC transporter substrate-binding protein [K02067]
- EC036_39540: ABC transporter permease [K02066]
- EC036_39510: sulfate transporter [K07122]
- EC036_39550: organic solvent ABC transporter ATP-binding protein [K02065]
- EC036_03300: ribose ABC superfamily ATP binding protein [K10439]
- EC036_44320: D-ribose transporter subunit RbsB [K10439]
- EC036_03310: ribose ABC transporter permease [K10440]
- EC036_44330: ribose ABC transporter permease [K10440]
- EC036_03320: D-ribose transporter ATP binding protein [K10441; EC 7.5.2.7]
- EC036_44340: D-ribose transporter ATP binding protein [K10441; EC 7.5.2.7]
- EC036_44350: D-ribose pyranase [K06726; EC 5.4.99.62]
- EC036_27420: arabinose ABC transporter substrate-binding protein [K10537]
- EC036_27400: arabinose ABC transporter permease [K10538]
- EC036_27410: arabinose ABC transporter ATP-binding protein [K10539; EC 7.5.2.12]
- EC036_04590: sugar ABC transporter substrate-binding protein [K23508]
- EC036_04610: sugar ABC transporter permease [K23509]
- EC036_04620: sugar ABC transporter permease [K23509]
- EC036_04600: sugar ABC transporter ATP-binding protein [K10820; EC 7.5.2.9]
- EC036_30260: methyl-galactoside ABC transporter substrate-binding protein [K10540]
- EC036_30240: beta-methylgalactoside transporter [K10541]
- EC036_30250: D-ribose transporter ATP binding protein [K10542; EC 7.5.2.11]
- EC036_01930: xylose ABC transporter substrate-binding protein [K10543]
- EC036_01910: xylose ABC transporter permease [K10544]
- EC036_01920: xylose ABC transporter ATP-binding protein [K10545; EC 7.5.2.10]
- EC036_32650: sugar ABC transporter substrate-binding protein [K17208]
- EC036_32630: sugar ABC transporter permease [K17209]
- EC036_32640: asparaginase [K17210]
- EC036_41760: glycerol-3-phosphate ABC transporter substrate-binding protein [K05813]
- EC036_41750: glycerol-3-phosphate transporter permease [K05814]
- EC036_41740: glycerol-3-phosphate transporter membrane protein [K05815]
- EC036_41730: glycerol-3-phosphate ABC transporter ATP-binding protein [K05816; EC 7.6.2.10]
- EC036_44550: phosphate ABC transporter substrate-binding protein [K02040]
- EC036_44560: phosphate transporter permease subunit PstC [K02037]
- EC036_44570: phosphate transporter permease subunit PtsA [K02038]
- EC036_44580: phosphate ABC transporter ATP-binding protein [K02036; EC 7.3.2.1]
- EC036_03480: phosphonate ABC transporter substrate-binding protein [K02044]
- EC036_03470: phosphonate ABC transporter permease [K02042]
- EC036_03490: phosphonate ABC transporter ATP-binding protein [K02041; EC 7.3.2.2]
- EC036_21080: ABC transporter substrate-binding protein [K10013]
- EC036_31460: amino acid ABC transporter substrate-binding protein [K10013]
- EC036_31430: polar amino acid ABC transporter, inner membrane subunit [K10015]
- EC036_31440: histidine/lysine/arginine/ornithine ABC transporter permease HisQ [K10016]
- EC036_31420: histidine ABC transporter ATP-binding protein [K10017; EC 7.4.2.1]
- EC036_31450: zinc transporter [K10014]
- EC036_13390: amino acid ABC transporter substrate-binding protein [K10036]
- EC036_13380: glutamine ABC transporter permease [K10037]
- EC036_13370: glutamine ABC transporter ATP-binding protein [K10038; EC 7.4.2.1]
- EC036_14030: arginine ABC transporter substrate-binding protein [K09996]
- EC036_14060: arginine ABC transporter substrate-binding protein [K09997]
- EC036_14040: arginine transporter permease subunit ArtM [K09998]
- EC036_14050: arginine transporter permease subunit ArtQ [K09999]
- EC036_14070: arginine ABC transporter ATP-binding protein [K10000; EC 7.4.2.1]
- EC036_12140: amino acid transporter [K10001]
- EC036_12120: glutamate/aspartate transporter permease GltK [K10002]
- EC036_12130: glutamate/aspartate ABC transporter permease GltJ [K10003]
- EC036_12110: arginine ABC transporter ATP-binding protein [K10004; EC 7.4.2.1]
- EC036_40290: amino acid ABC transporter substrate-binding protein [K09969]
- EC036_40300: amino acid ABC transporter permease [K09970]
- EC036_40310: amino acid ABC transporter permease [K09971]
- EC036_40320: arginine ABC transporter ATP-binding protein [K09972; EC 7.4.2.1]
- EC036_27650: cystine transporter subunit [K02424]
- EC036_27630: amino acid ABC transporter permease [K10009]
- EC036_27620: amino acid ABC transporter ATP-binding protein [K10010; EC 7.4.2.1]
- EC036_27520: ABC transporter [K01999]
- EC036_41810: amino acid ABC transporter substrate-binding protein [K01999]
- EC036_41860: amino acid ABC transporter substrate-binding protein [K01999]
- EC036_27530: branched-chain amino acid transporter permease subunit LivH [K01997]
- EC036_41800: branched-chain amino acid transporter permease subunit LivH [K01997]
- EC036_27540: branched-chain amino acid ABC transporter permease [K01998]
- EC036_41790: leucine/isoleucine/valine transporter permease subunit [K01998]
- EC036_27550: amino acid ABC transporter ATP-binding protein [K01995]
- EC036_41780: amino acid ABC transporter ATP-binding protein [K01995]
- EC036_27560: amino acid ABC transporter ATPase [K01996]
- EC036_41770: amino acid ABC transporter ATP-binding protein [K01996]
- EC036_00600: methionine ABC transporter substrate-binding protein [K02073]
- EC036_08270: methionine ABC transporter substrate-binding protein [K02073]
- EC036_18300: methionine ABC transporter substrate-binding protein [K02073]
- EC036_08280: methionine ABC transporter permease [K02072]
- EC036_18290: methionine import system permease MetP [K02072]
- EC036_08290: methionine ABC transporter ATP-binding protein [K02071]
- EC036_18280: methionine ABC transporter ATP-binding protein [K02071]
- EC036_21270: branched-chain amino acid ABC transporter substrate-binding protein [K11959]
- EC036_21280: urea ABC transporter permease [K11960]
- EC036_21290: amino acid ABC transporter permease [K11961]
- EC036_21300: urea ABC transporter ATP-binding protein [K11962]
- EC036_13030: branched-chain amino acid ABC transporter ATP-binding protein [K11963]
- EC036_21310: urea ABC transporter ATP-binding protein [K11963]
- EC036_15230: ABC transporter substrate-binding protein [K15580]
- EC036_23210: peptide ABC transporter substrate-binding protein [K15580]
- EC036_25400: peptide ABC transporter substrate-binding protein [K15580]
- EC036_25390: peptide ABC transporter permease [K15581]
- EC036_25380: peptide ABC transporter permease [K15582]
- EC036_25370: peptide ABC transporter ATP-binding protein [K15583]
- EC036_25360: peptide ABC transporter ATP-binding protein [K10823]
- EC036_02200: peptide ABC transporter substrate-binding protein [K12368]
- EC036_21150: peptide ABC transporter substrate-binding protein [K12368]
- EC036_22810: peptide ABC transporter substrate-binding protein [K12368]
- EC036_02210: peptide ABC transporter permease [K12369]
- EC036_02220: peptide ABC transporter [K12370]
- EC036_02230: peptide ABC transporter ATP-binding protein [K12371]
- EC036_02240: peptide ABC transporter ATP-binding protein [K12372]
- EC036_23500: peptide ABC transporter permease [K19226]
- EC036_23510: peptide ABC transporter permease [K19227]
- EC036_24050: peptide ABC transporter permease [K19228]
- EC036_24060: peptide ABC transporter ATP-binding protein [K19229]
- EC036_24070: peptide ABC transporter ATP-binding protein [K19230]
- EC036_13690: glutathione ABC transporter substrate-binding protein GsiB [K13889]
- EC036_13700: glutathione ABC transporter permease [K13890]
- EC036_13710: glutathione ABC transporter permease GsiD [K13891]
- EC036_13680: glutathione ABC transporter ATP-binding protein [K13892]
- EC036_30510: peptide ABC transporter substrate-binding protein [K13893]
